One subsystem of Lactobacillus acidophilus ATCC 4356 (Tjmoutinho/Lactobacillus), a genome-scale metabolic model of Lactobacillus acidophilus: 6 reactions and 5 genes.
The model file names no subsystems; reactions are grouped by the subsystem or pathway that their identifiers have in BiGG, VMH, KEGG or MetaCyc, so a group may be only a fragment of its pathway.

1. ATP:thiamine diphosphotransferase, EC 2.7.6.2
   ATP + Thiamin <-> AMP + TPP + H+  (cytosol)
   Genes: 1579_._22_._peg_._1288

2. ATP:thiamin-phosphate phosphotransferase, EC 2.7.4.16
   ATP + H+ + Thiamine phosphate <-> ADP + TPP  (cytosol)
   Genes: 1579_._22_._peg_._1152

3. Thiamin hydrolase, EC 3.5.99.2
   H2O + Thiamin -> H+ + Toxopyrimidine + 4-Methyl-5--2-hydroxyethyl-thiazole  (cytosol)
   Genes: 1579_._22_._peg_._1900

4. ATP:4-amino-5-hydroxymethyl-2-methylpyrimidine 5-phosphotransferase, EC 2.7.1.49
   ATP + Toxopyrimidine <-> ADP + H+ + 4-Amino-5-phosphomethyl-2-methylpyrimidine  (cytosol)
   Genes: 1579_._22_._peg_._1835

5. ATP:4-amino-2-methyl-5-phosphomethylpyrimidine phosphotransferase, EC 2.7.4.7
   ATP + H+ + 4-Amino-5-phosphomethyl-2-methylpyrimidine <-> ADP + 4-Amino-2-methyl-5-diphosphomethylpyrimidine  (cytosol)
   Genes: 1579_._22_._peg_._1835

6. 1-Deoxy-D-xylulose-5-phosphate pyruvate-lyase (carboxylating), EC 2.2.1.7
   Pyruvate + H+ + Glyceraldehyde3-phosphate -> CO2 + 1-deoxy-D-xylulose5-phosphate  (cytosol)
   Genes: 1579_._22_._peg_._362

Genes: 1579_._22_._peg_._1835, 1579_._22_._peg_._1288, 1579_._22_._peg_._1900, 1579_._22_._peg_._362, 1579_._22_._peg_._1152

Subsystem: Thiamine metabolism